Model Exported from COBRA Toolbox (emilpaulitz/PCM), a genome-scale metabolic model of an organism or community that the file does not name: subsystems with one or two reactions (part 1 of 2)

MetaCyc:UMP biosynthesis I
1. CBP synthase, EC 6.3.5.5
   H2O, water + 2 Adenosine 5-triphosphate + Glutamine + Bicarbonate + 3.20594 prot_G00131 + 1.16155 prot_G00727 → 2 Adenosine 5-diphosphate + Orthophosphate + Glutamate + 2 H+, proton + Carbamoyl phosphate  (chloroplast)
   Genes: ATAre_6_1G36500 and ATAre_6_3G27200
2. CBP synthase, EC 6.3.5.5
   H2O, water + 2 Adenosine 5-triphosphate + Glutamine + Bicarbonate + 3.20594 prot_G00131 + 1.25706 prot_G00906 → 2 Adenosine 5-diphosphate + Orthophosphate + Glutamate + 2 H+, proton + Carbamoyl phosphate  (chloroplast)
   Genes: ATAre_6_1G36500 and ATAre_6_3G36580

UMP synthesis
1. CBP synthase, EC 6.3.5.5
   H2O, water + 2 Adenosine 5-triphosphate + Glutamine + Bicarbonate + 3.20594 prot_G00131 + 1.16155 prot_G00727 → 2 Adenosine 5-diphosphate + Orthophosphate + Glutamate + 2 H+, proton + Carbamoyl phosphate  (chloroplast)
   Genes: ATAre_6_1G36500 and ATAre_6_3G27200
2. CBP synthase, EC 6.3.5.5
   H2O, water + 2 Adenosine 5-triphosphate + Glutamine + Bicarbonate + 3.20594 prot_G00131 + 1.25706 prot_G00906 → 2 Adenosine 5-diphosphate + Orthophosphate + Glutamate + 2 H+, proton + Carbamoyl phosphate  (chloroplast)
   Genes: ATAre_6_1G36500 and ATAre_6_3G36580

CDP-diacylglycerol synthesis, chloroplast
1. CDP-diacylglycerol synthase, EC 2.7.7.41
   H+, proton [chloroplast] + Cytidine triphosphate [chloroplast] + [GP1001] PA(18:1(9Z)/16:0), prokaryotic [chloroplastMembrane] + 1.09358 prot_G00451 [chloroplast] → Diphosphate, Pyrophosphate [chloroplast] + [GP1301] CDP-DG(18:1(9Z)/16:0), prokaryotic [chloroplastMembrane]
   Genes: ATAre_6_2G43880
2. CDP-diacylglycerol synthase, EC 2.7.7.41
   H+, proton [chloroplast] + Cytidine triphosphate [chloroplast] + [GP1001] PA(18:1(9Z)/16:0), prokaryotic [chloroplastMembrane] + 1.12189 prot_G00817 [chloroplast] → Diphosphate, Pyrophosphate [chloroplast] + [GP1301] CDP-DG(18:1(9Z)/16:0), prokaryotic [chloroplastMembrane]
   Genes: ATAre_6_3G55380

MetaCyc:geranyl diphosphate biosynthesis
1. dimethylallyltranstransferase_d0, EC 2.5.1.1
   [PR0101] Isopentenyl_diphosphate + Dimethylallyl_diphosphate + 0.44804 prot_standard → Diphosphate, Pyrophosphate + Geranyl_diphosphate  (chloroplast)

THF recycling
1. For-THF ligase, EC 6.3.4.3
   Adenosine 5-triphosphate + Formate + 5,6,7,8-Tetrahydrofolate + 0.44804 prot_standard → Adenosine 5-diphosphate + Orthophosphate + 10-Formyltetrahydrofolate  (chloroplast)

lysophosphatidic acid synthesis, chloroplast
1. glycerol 3-phosphate acyltransferase, EC 2.3.1.15
   sn-Glycerol 3-phosphate [chloroplast] + [FA0706] 16:0-acp [Hexadecanoyl-[acyl-carrier-protein]] [chloroplast] + 106.316 prot_G00393 [chloroplast] → holo-[acyl-carrier-protein] [chloroplast] + [GP1005] LPA(16:0/0:0) [chloroplastMembrane]
   Genes: ATAre_6_1G38550
2. glycerol 3-phosphate acyltransferase, EC 2.3.1.15
   sn-Glycerol 3-phosphate [chloroplast] + [FA0706] 18:1(9Z)-acp [Oleoyl-(acyl-carrier-protein)] [chloroplast] + 106.316 prot_G00393 [chloroplast] → holo-[acyl-carrier-protein] [chloroplast] + [GP1005] LPA(18:1(9Z)/0:0), prokaryotic [chloroplastMembrane]
   Genes: ATAre_6_1G38550

MetaCyc:L-glutamine biosynthesis I
1. Gln synthetase, EC 6.3.1.2
   Adenosine 5-triphosphate + Glutamate + Ammonia + 1.55063 prot_G01522 → Adenosine 5-diphosphate + Orthophosphate + Glutamine + H+, proton  (chloroplast)
   Genes: ATAre_6_5G35690

MetaCyc:ammonia assimilation cycle I
1. Gln synthetase, EC 6.3.1.2
   Adenosine 5-triphosphate + Glutamate + Ammonia + 1.55063 prot_G01522 → Adenosine 5-diphosphate + Orthophosphate + Glutamine + H+, proton  (chloroplast)
   Genes: ATAre_6_5G35690
2. L-glutamate:NAD+ oxidoreductase (transaminating), EC 1.4.1.14
   Nicotinamide adenine dinucleotide - reduced + alpha-Ketoglutarate, 2-Oxoglutarate + Glutamine + H+, proton + 0.801345 prot_G01395 → 2 Glutamate + Nicotinamide adenine dinucleotide  (chloroplast)
   Genes: ATAre_6_5G51700

glutamine synthesis
1. Gln synthetase, EC 6.3.1.2
   Adenosine 5-triphosphate + Glutamate + Ammonia + 1.55063 prot_G01522 → Adenosine 5-diphosphate + Orthophosphate + Glutamine + H+, proton  (chloroplast)
   Genes: ATAre_6_5G35690

lipid remodeling, heat shock stress
1. heat Inducible Lipase, EC 3.1.1.-
   H2O, water [chloroplast] + [GL0501] MGDG(18:3(9Z,12Z,15Z)/16:3(7Z,10Z,13Z)), prokaryotic [chloroplastMembrane] + 0.44804 prot_standard [chloroplast] → H+, proton [chloroplast] + [FA0101] FA 18:3(9Z,12Z,15Z) [chloroplastMembrane] + [GL0401] MGMG(0:0/16:3(7Z,10Z,13Z)) [chloroplast]

phosphatidic acid synthesis, chloroplast
1. 1-acyl-sn-glycerol-3-phosphate acyltransferase, EC 2.3.1.n4
   [FA0706] 16:0-acp [Hexadecanoyl-[acyl-carrier-protein]] [chloroplast] + [GP1005] LPA(16:0/0:0) [chloroplastMembrane] + 0.443967 prot_G01193 [chloroplast] → holo-[acyl-carrier-protein] [chloroplast] + [GP1001] PA(16:0/16:0) [chloroplastMembrane]
   Genes: ATAre_6_4G37580
2. 1-acyl-sn-glycerol-3-phosphate acyltransferase, EC 2.3.1.n4
   [FA0706] 16:0-acp [Hexadecanoyl-[acyl-carrier-protein]] [chloroplast] + [GP1005] LPA(18:1(9Z)/0:0), prokaryotic [chloroplastMembrane] + 0.443967 prot_G01193 [chloroplast] → holo-[acyl-carrier-protein] [chloroplast] + [GP1001] PA(18:1(9Z)/16:0), prokaryotic [chloroplastMembrane]
   Genes: ATAre_6_4G37580

MetaCyc:NADP biosynthesis
1. NAD kinase, EC 2.7.1.23
   Adenosine 5-triphosphate + Nicotinamide adenine dinucleotide + 0.0650036 prot_G00335 → Nicotinamide adenine dinucleotide phosphate + Adenosine 5-diphosphate + H+, proton  (chloroplast)
   Genes: ATAre_6_1G29840

NADP synthesis
1. NAD kinase, EC 2.7.1.23
   Adenosine 5-triphosphate + Nicotinamide adenine dinucleotide + 0.0650036 prot_G00335 → Nicotinamide adenine dinucleotide phosphate + Adenosine 5-diphosphate + H+, proton  (chloroplast)
   Genes: ATAre_6_1G29840

MetaCyc:nitrate reduction II (assimilatory)
1. Fd-NO2 reductase, EC 1.7.7.1
   8 H+, proton + 6 Reduced ferredoxin + Nitrite + 0.0762708 prot_G00541 → 2 H2O, water + 6 Oxidized ferredoxin + Ammonia  (chloroplast)
   Genes: ATAre_6_2G16030

nitrate assimilation
1. Fd-NO2 reductase, EC 1.7.7.1
   8 H+, proton + 6 Reduced ferredoxin + Nitrite + 0.0762708 prot_G00541 → 2 H2O, water + 6 Oxidized ferredoxin + Ammonia  (chloroplast)
   Genes: ATAre_6_2G16030

phosphatidylglycerophosphate synthesis, chloroplast
1. phosphatidylglycerol-phosphate synthase, EC 2.7.8.5
   sn-Glycerol 3-phosphate [chloroplast] + [GP1301] CDP-DG(18:1(9Z)/16:0), prokaryotic [chloroplastMembrane] + 0.101273 prot_G00558 [chloroplast] → H+, proton [chloroplast] + Cytidine 5-monophosphate [chloroplast] + [GP0501] PGP(18:1(9Z)/16:0), prokaryotic [chloroplastMembrane]
   Genes: ATAre_6_2G37950

NAD synthesis
1. Quinolinate synthase, EC 2.5.1.72
   glycerone phosphate + iminoaspartate + 22.9434 prot_G01307 → 2 H2O, water + Orthophosphate + H+, proton + quinolinate  (chloroplast)
   Genes: ATAre_6_5G48630
2. quinolinic acid phosphoribosyltransferase, EC 2.4.2.19
   2 H+, proton + quinolinate + 5-Phosphoribosyl 1-pyrophosphate + 0.44804 prot_standard → Diphosphate, Pyrophosphate + CO2, carbon dioxide + Nicotinic acid ribonucleotide  (chloroplast)

Ascorbate and aldarate metabolism
1. L-ascorbate:oxygen oxidoreductase, EC 1.10.3.3
   O2, oxygen + 2 Ascorbate + 0.44804 prot_standard → 2 H2O, water + 2 Dehydroascorbate  (chloroplast)
   Note: Imported from aragem model, gpr from Uniprot
2. glutathione:dehydroascorbate oxidoreductase, EC 1.8.5.1
   2 Glutathione + Dehydroascorbate + 7.93404e-05 prot_Q8LE52 → Ascorbate + Glutathione disulfide  (chloroplast)
   Genes: At5g16710
   Note: Imported from aragem model, gpr from Uniprot

MetaCyc:L-glutamate biosynthesis IV
1. L-glutamate:NAD+ oxidoreductase (transaminating), EC 1.4.1.14
   Nicotinamide adenine dinucleotide - reduced + alpha-Ketoglutarate, 2-Oxoglutarate + Glutamine + H+, proton + 0.801345 prot_G01395 → 2 Glutamate + Nicotinamide adenine dinucleotide  (chloroplast)
   Genes: ATAre_6_5G51700

MetaCyc:glutathione-peroxide redox reactions
1. glutathione:NADP+ oxidoreductase, EC 1.8.1.7
   Nicotinamide adenine dinucleotide phosphate - reduced + H+, proton + Glutathione disulfide + 0.28052 prot_G00795 → Nicotinamide adenine dinucleotide phosphate + 2 Glutathione  (chloroplast)
   Genes: ATAre_6_3G49800
2. glutathione:hydrogen-peroxide oxidoreductase, EC 1.11.1.9
   Hydrogen peroxide + 2 Glutathione + 0.0106857 prot_Q9SZ54 → 2 H2O, water + Glutathione disulfide  (chloroplast)
   Genes: At4g31870
   Note: Imported from aragem model, gpr from Uniprot

MetaCyc:NADH repair (eukaryotes)
1. (6S)-6beta-hydroxy-1,4,5,6-tetrahydronicotinamide-adenine dinucleotide hydro-lyase (ATP-hydrolysing, NADH-forming), EC 4.2.1.93
   Adenosine 5-triphosphate + (6S)-6beta-Hydroxy-1,4,5,6-tetrahydronicotinamide-adenine dinucleotide + 41.9541 prot_Q94AF2 → Nicotinamide adenine dinucleotide - reduced + Adenosine 5-diphosphate + Orthophosphate + 3 H+, proton  (chloroplast)
   Genes: At5g19150
   Note: Evidence and GPR from Uniprot or BRENDA

MetaCyc:urea degradation II
1. urea amidohydrolase, EC 3.5.1.5
   H2O, water + 2 H+, proton + Urea + 0.44804 prot_standard → CO2, carbon dioxide + 2 Ammonia  (chloroplast)
   Note: Evidence and GPR from Uniprot or BRENDA

MetaCyc:L-methionine degradation I (to L-homocysteine)
1. ATP:L-methionine S-adenosyltransferase, EC 2.5.1.6
   H2O, water + Adenosine 5-triphosphate + L-Methionine + 0.44804 prot_standard → Orthophosphate + Diphosphate, Pyrophosphate + S-Adenosylmethionine  (chloroplast)
   Note: Evidence and GPR from Uniprot or BRENDA
2. S-adenosyl-L-homocysteine hydrolase, EC 3.13.2.1
   H2O, water + Adenosylhomocysteine + 0.44804 prot_standard → Adenosine + Homocysteine  (chloroplast)
   Note: Evidence and GPR from Uniprot or BRENDA

MetaCyc:S-adenosyl-L-methionine biosynthesis
1. ATP:L-methionine S-adenosyltransferase, EC 2.5.1.6
   H2O, water + Adenosine 5-triphosphate + L-Methionine + 0.44804 prot_standard → Orthophosphate + Diphosphate, Pyrophosphate + S-Adenosylmethionine  (chloroplast)
   Note: Evidence and GPR from Uniprot or BRENDA

MetaCyc:ethene biosynthesis I (plants)
1. ATP:L-methionine S-adenosyltransferase, EC 2.5.1.6
   H2O, water + Adenosine 5-triphosphate + L-Methionine + 0.44804 prot_standard → Orthophosphate + Diphosphate, Pyrophosphate + S-Adenosylmethionine  (chloroplast)
   Note: Evidence and GPR from Uniprot or BRENDA

MetaCyc:adenine and adenosine salvage VI
1. ATP:adenosine 5'-phosphotransferase, EC 2.7.1.20
   Adenosine 5-triphosphate + Adenosine + 0.44804 prot_standard → Adenosine 5-monophosphate + Adenosine 5-diphosphate + H+, proton  (chloroplast)
   Note: Evidence and GPR from Uniprot or BRENDA

MetaCyc:adenine and adenosine salvage II
1. AMP:diphosphate phospho-D-ribosyltransferase, EC 2.4.2.7
   Adenosine 5-monophosphate + Diphosphate, Pyrophosphate + 0.0271564 prot_P31166 → Adenine + 5-Phosphoribosyl 1-pyrophosphate  (chloroplast)
   Genes: At1g27450
2. AMP:diphosphate phospho-D-ribosyltransferase (reversible), EC 2.4.2.7
   Adenine + 5-Phosphoribosyl 1-pyrophosphate + 0.785876 prot_P31166 → Adenosine 5-monophosphate + Diphosphate, Pyrophosphate  (chloroplast)
   Genes: At1g27450

MetaCyc:glycine degradation
1. L-serine ammonia-lyase, EC 4.3.1.19, 4.3.1.17
   Serine + 0.00838433 prot_G00806 → Pyruvate + Ammonia  (chloroplast)
   Genes: ATAre_6_3G18780

Benzoate degradation
1. acetaldehyde:NAD+ oxidoreductase (CoA-acetylating), EC 1.2.1.10
   Acetaldehyde + Coenzyme A + Nicotinamide adenine dinucleotide + 0.44804 prot_standard → Nicotinamide adenine dinucleotide - reduced + [FA0705] CoA 2:0 [Acetyl coenzyme A] + H+, proton  (chloroplast)
   Note: Imported from aragem model, gpr from Uniprot
2. acetaldehyde:NAD+ oxidoreductase (CoA-acetylating) (reversible), EC 1.2.1.10
   Nicotinamide adenine dinucleotide - reduced + [FA0705] CoA 2:0 [Acetyl coenzyme A] + H+, proton + 0.44804 prot_standard → Acetaldehyde + Coenzyme A + Nicotinamide adenine dinucleotide  (chloroplast)
   Note: Imported from aragem model, gpr from Uniprot

Degradation of aromatic compounds
1. acetaldehyde:NAD+ oxidoreductase (CoA-acetylating), EC 1.2.1.10
   Acetaldehyde + Coenzyme A + Nicotinamide adenine dinucleotide + 0.44804 prot_standard → Nicotinamide adenine dinucleotide - reduced + [FA0705] CoA 2:0 [Acetyl coenzyme A] + H+, proton  (chloroplast)
   Note: Imported from aragem model, gpr from Uniprot
2. acetaldehyde:NAD+ oxidoreductase (CoA-acetylating) (reversible), EC 1.2.1.10
   Nicotinamide adenine dinucleotide - reduced + [FA0705] CoA 2:0 [Acetyl coenzyme A] + H+, proton + 0.44804 prot_standard → Acetaldehyde + Coenzyme A + Nicotinamide adenine dinucleotide  (chloroplast)
   Note: Imported from aragem model, gpr from Uniprot

Dioxin degradation
1. acetaldehyde:NAD+ oxidoreductase (CoA-acetylating), EC 1.2.1.10
   Acetaldehyde + Coenzyme A + Nicotinamide adenine dinucleotide + 0.44804 prot_standard → Nicotinamide adenine dinucleotide - reduced + [FA0705] CoA 2:0 [Acetyl coenzyme A] + H+, proton  (chloroplast)
   Note: Imported from aragem model, gpr from Uniprot
2. acetaldehyde:NAD+ oxidoreductase (CoA-acetylating) (reversible), EC 1.2.1.10
   Nicotinamide adenine dinucleotide - reduced + [FA0705] CoA 2:0 [Acetyl coenzyme A] + H+, proton + 0.44804 prot_standard → Acetaldehyde + Coenzyme A + Nicotinamide adenine dinucleotide  (chloroplast)
   Note: Imported from aragem model, gpr from Uniprot

Xylene degradation
1. acetaldehyde:NAD+ oxidoreductase (CoA-acetylating), EC 1.2.1.10
   Acetaldehyde + Coenzyme A + Nicotinamide adenine dinucleotide + 0.44804 prot_standard → Nicotinamide adenine dinucleotide - reduced + [FA0705] CoA 2:0 [Acetyl coenzyme A] + H+, proton  (chloroplast)
   Note: Imported from aragem model, gpr from Uniprot
2. acetaldehyde:NAD+ oxidoreductase (CoA-acetylating) (reversible), EC 1.2.1.10
   Nicotinamide adenine dinucleotide - reduced + [FA0705] CoA 2:0 [Acetyl coenzyme A] + H+, proton + 0.44804 prot_standard → Acetaldehyde + Coenzyme A + Nicotinamide adenine dinucleotide  (chloroplast)
   Note: Imported from aragem model, gpr from Uniprot

Propanoate metabolism
1. malonyl-CoA carboxy-lyase (acetyl-CoA-forming), EC 4.1.1.9
   H+, proton + [FA0705] CoA 3:1;O2 [Malonyl-Coenzyme A] + 0.44804 prot_standard → [FA0705] CoA 2:0 [Acetyl coenzyme A] + CO2, carbon dioxide  (chloroplast)
   Note: Evidence and GPR from Uniprot or BRENDA

MetaCyc:ethanol degradation II
1. acetaldehyde:NAD+ oxidoreductase, EC 1.2.1.3, 1.2.1.5
   H2O, water + Acetaldehyde + Nicotinamide adenine dinucleotide + 0.0696447 prot_Q8W033 → Acetate + Nicotinamide adenine dinucleotide - reduced + 2 H+, proton  (chloroplast)
   Genes: At4g34240
   Note: Imported from aragem model, gpr from Uniprot
2. Acetate:CoA ligase (AMP-forming), EC 6.2.1.1
   Acetate + Adenosine 5-triphosphate + Coenzyme A + 0.44804 prot_standard → Adenosine 5-monophosphate + Diphosphate, Pyrophosphate + [FA0705] CoA 2:0 [Acetyl coenzyme A]  (chloroplast)

MetaCyc:L-alanine degradation II (to D-lactate)
1. L-glutamate:NAD+ oxidoreductase (deaminating), EC 1.4.1.14, 1.4.1.2, 1.4.1.3
   H2O, water + Glutamate + Nicotinamide adenine dinucleotide + 0.414779 prot_Q9LV03 → Nicotinamide adenine dinucleotide - reduced + alpha-Ketoglutarate, 2-Oxoglutarate + H+, proton + Ammonia  (chloroplast)
   Genes: At5g53460
   Note: Imported from aragem model, gpr from Uniprot
2. L-glutamate:NAD+ oxidoreductase (deaminating) (reversible), EC 1.4.1.14, 1.4.1.2, 1.4.1.3
   Nicotinamide adenine dinucleotide - reduced + alpha-Ketoglutarate, 2-Oxoglutarate + H+, proton + Ammonia + 0.168154 prot_Q9LV03 → H2O, water + Glutamate + Nicotinamide adenine dinucleotide  (chloroplast)
   Genes: At5g53460
   Note: Imported from aragem model, gpr from Uniprot

MetaCyc:L-glutamate degradation I
1. L-glutamate:NAD+ oxidoreductase (deaminating), EC 1.4.1.14, 1.4.1.2, 1.4.1.3
   H2O, water + Glutamate + Nicotinamide adenine dinucleotide + 0.414779 prot_Q9LV03 → Nicotinamide adenine dinucleotide - reduced + alpha-Ketoglutarate, 2-Oxoglutarate + H+, proton + Ammonia  (chloroplast)
   Genes: At5g53460
   Note: Imported from aragem model, gpr from Uniprot
2. L-glutamate:NAD+ oxidoreductase (deaminating) (reversible), EC 1.4.1.14, 1.4.1.2, 1.4.1.3
   Nicotinamide adenine dinucleotide - reduced + alpha-Ketoglutarate, 2-Oxoglutarate + H+, proton + Ammonia + 0.168154 prot_Q9LV03 → H2O, water + Glutamate + Nicotinamide adenine dinucleotide  (chloroplast)
   Genes: At5g53460
   Note: Imported from aragem model, gpr from Uniprot

MetaCyc:S-methyl-5-thio-alpha-D-ribose 1-phosphate degradation I
1. 2-oxoglutaramate amidohydrolase, EC 3.5.1.111, 3.5.1.3
   H2O, water + 2-Oxoglutaramate + 0.0577463 prot_Q8RUF8 → alpha-Ketoglutarate, 2-Oxoglutarate + H+, proton + Ammonia  (chloroplast)
   Genes: At5g12040
   Note: Imported from aragem model, gpr from Uniprot

MetaCyc:malate-oxaloacetate shuttle I
1. (S)-malate:NAD+ oxidoreductase, EC 1.1.1.37
   Malate + Nicotinamide adenine dinucleotide + 0.00206286 prot_G00851 → Nicotinamide adenine dinucleotide - reduced + Oxaloacetate + H+, proton  (chloroplast)
   Genes: ATAre_6_3G42870
2. (S)-malate:NAD+ oxidoreductase (reversible), EC 1.1.1.37
   Nicotinamide adenine dinucleotide - reduced + Oxaloacetate + H+, proton + 0.0021426 prot_G00851 → Malate + Nicotinamide adenine dinucleotide  (chloroplast)
   Genes: ATAre_6_3G42870

MetaCyc:acetyl-CoA biosynthesis from citrate
1. acetyl-CoA:oxaloacetate C-acetyltransferase [(pro-S)-carboxymethyl-forming, ADP-phosphorylating], EC 2.3.3.8
   Adenosine 5-triphosphate + Citrate + Coenzyme A + 0.44804 prot_standard → Adenosine 5-diphosphate + Orthophosphate + [FA0705] CoA 2:0 [Acetyl coenzyme A] + Oxaloacetate  (chloroplast)
   Note: Imported from aragem model, gpr from Uniprot

MetaCyc:L-asparagine degradation I
1. L-asparagine amidohydrolase, EC 3.5.1.1, 3.5.1.38, 3.5.5.4
   H2O, water + L-Asparagine + 0.44804 prot_standard → Aspartate + Ammonia  (chloroplast)
   Note: Evidence and GPR from Uniprot or BRENDA

MetaCyc:glutathione biosynthesis
1. L-glutamate:L-cysteine gamma-ligase (ADP-forming), EC 6.3.2.2
   Adenosine 5-triphosphate + Glutamate + Cysteine + 2.0498 prot_G01058 → Adenosine 5-diphosphate + Orthophosphate + gamma-L-Glutamyl-L-cysteine  (chloroplast)
   Genes: ATAre_6_4G30090
2. gamma-L-glutamyl-L-cysteine:glycine ligase (ADP-forming), EC 6.3.2.3
   Adenosine 5-triphosphate + Glycine + gamma-L-Glutamyl-L-cysteine + 1.06773 prot_P46416 → Adenosine 5-diphosphate + Orthophosphate + Glutathione + 2 H+, proton  (chloroplast)
   Genes: At5g27380
   Note: Imported from aragem model, gpr from Uniprot

MetaCyc:UTP and CTP dephosphorylation I
1. cytidine-5'-monophosphate phosphohydrolase, EC 3.1.3.5, 3.1.3.91
   H2O, water + Cytidine 5-monophosphate + 0.44804 prot_standard → Orthophosphate + Cytidine  (chloroplast)
   Note: Evidence and GPR from Uniprot or BRENDA
2. uridine 5'-monophosphate phosphohydrolase, EC 3.1.3.5
   H2O, water + Uridine 5-phosphate + 0.44804 prot_standard → Orthophosphate + Uridine  (chloroplast)
   Note: Evidence and GPR from Uniprot or BRENDA

MetaCyc:sulfite oxidation IV (sulfite oxidase)
1. sulfite:oxygen oxidoreductase, EC 1.8.3.1
   H2O, water + O2, oxygen + Sulfite + 0.44804 prot_standard → Hydrogen peroxide + Sulfate  (chloroplast)
   Note: Imported from aragem model, gpr from Uniprot

MetaCyc:putrescine biosynthesis III
1. L-arginine amidinohydrolase, EC 3.5.3.1
   H2O, water + L-Arginine + 0.00931979 prot_Q9ZPF5 → L-Ornithine + Urea  (chloroplast)
   Genes: At4g08870
   Note: Imported from aragem model, gpr from Uniprot
2. L-arginine amidinohydrolase (reversible), EC 3.5.3.1
   L-Ornithine + Urea + 0.00931979 prot_Q9ZPF5 → H2O, water + L-Arginine  (chloroplast)
   Genes: At4g08870
   Note: Imported from aragem model, gpr from Uniprot

MetaCyc:putrescine biosynthesis II
1. L-arginine carboxy-lyase (agmatine-forming), EC 4.1.1.19
   L-Arginine + 1.92361 prot_Q9SI64 → Agmatine + CO2, carbon dioxide  (chloroplast)
   Genes: At2g16500
   Note: Imported from aragem model, gpr from Uniprot
2. L-arginine carboxy-lyase (agmatine-forming), EC 4.1.1.19
   L-Arginine + 1.94997 prot_O23141 → Agmatine + CO2, carbon dioxide  (chloroplast)
   Genes: At4g34710
   Note: Imported from aragem model, gpr from Uniprot

MetaCyc:L-asparagine biosynthesis I
1. L-aspartate:L-glutamine amido-ligase (AMP-forming), EC 6.3.5.4
   H2O, water + Adenosine 5-triphosphate + Aspartate + Glutamine + 0.44804 prot_standard → Adenosine 5-monophosphate + Diphosphate, Pyrophosphate + Glutamate + H+, proton + L-Asparagine  (chloroplast)

MetaCyc:L-serine biosynthesis II
1. L-serine:pyruvate aminotransferase, EC 2.6.1.51
   Pyruvate + H+, proton + Serine + 0.44804 prot_standard → L-Alanine + Hydroxypyruvate  (chloroplast)
   Note: Evidence and GPR from Uniprot or BRENDA
2. L-serine:pyruvate aminotransferase (reversible), EC 2.6.1.51
   L-Alanine + Hydroxypyruvate + 0.44804 prot_standard → Pyruvate + H+, proton + Serine  (chloroplast)
   Note: Evidence and GPR from Uniprot or BRENDA

MetaCyc:L-ornithine biosynthesis II
1. L-ornithine:2-oxo-acid aminotransferase, EC 2.6.1.13
   alpha-Ketoglutarate, 2-Oxoglutarate + L-Ornithine + H+, proton + 0.44804 prot_standard → Glutamate + L-glutamic  (chloroplast)
   Note: Evidence and GPR from Uniprot or BRENDA
2. L-ornithine:2-oxo-acid aminotransferase (reversible), EC 2.6.1.13
   Glutamate + L-glutamic + 0.44804 prot_standard → alpha-Ketoglutarate, 2-Oxoglutarate + L-Ornithine + H+, proton  (chloroplast)
   Note: Evidence and GPR from Uniprot or BRENDA

MetaCyc:4-aminobutanoate degradation IV
1. succinate-semialdehyde:NAD+ oxidoreductase, EC 1.2.1.16, 1.2.1.24
   H2O, water + Succinate semialdehyde + Nicotinamide adenine dinucleotide + 0.44804 prot_standard → Nicotinamide adenine dinucleotide - reduced + Succinate + H+, proton  (chloroplast)
   Note: Evidence and GPR from Uniprot or BRENDA

Tyrosine metabolism
1. succinate-semialdehyde:NAD+ oxidoreductase, EC 1.2.1.16, 1.2.1.24
   H2O, water + Succinate semialdehyde + Nicotinamide adenine dinucleotide + 0.44804 prot_standard → Nicotinamide adenine dinucleotide - reduced + Succinate + H+, proton  (chloroplast)
   Note: Evidence and GPR from Uniprot or BRENDA

MetaCyc:glycine biosynthesis
1. L-threonine acetaldehyde-lyase (glycine-forming), EC 4.1.2.48, 4.1.2.5
   L-Threonine + 0.44804 prot_standard → Glycine + Acetaldehyde  (chloroplast)
   Note: Evidence and GPR from Uniprot or BRENDA
2. L-threonine acetaldehyde-lyase (glycine-forming) (reversible), EC 4.1.2.48, 4.1.2.5
   Glycine + Acetaldehyde + 0.44804 prot_standard → L-Threonine  (chloroplast)
   Note: Evidence and GPR from Uniprot or BRENDA

MetaCyc:D-mannose degradation I
1. D-mannose-6-phosphate aldose-ketose-isomerase, EC 5.3.1.8
   2 H+, proton + D-Mannose 6-phosphate + 0.44804 prot_standard → D-Fructose 6-phosphate  (chloroplast)
   Note: Evidence and GPR from Uniprot or BRENDA
2. D-mannose-6-phosphate aldose-ketose-isomerase (reversible), EC 5.3.1.8
   D-Fructose 6-phosphate + 0.44804 prot_standard → 2 H+, proton + D-Mannose 6-phosphate  (chloroplast)
   Note: Evidence and GPR from Uniprot or BRENDA

MetaCyc:mannitol biosynthesis
1. D-mannose-6-phosphate aldose-ketose-isomerase, EC 5.3.1.8
   2 H+, proton + D-Mannose 6-phosphate + 0.44804 prot_standard → D-Fructose 6-phosphate  (chloroplast)
   Note: Evidence and GPR from Uniprot or BRENDA
2. D-mannose-6-phosphate aldose-ketose-isomerase (reversible), EC 5.3.1.8
   D-Fructose 6-phosphate + 0.44804 prot_standard → 2 H+, proton + D-Mannose 6-phosphate  (chloroplast)
   Note: Evidence and GPR from Uniprot or BRENDA

MetaCyc:mannitol degradation II
1. D-mannose-6-phosphate aldose-ketose-isomerase, EC 5.3.1.8
   2 H+, proton + D-Mannose 6-phosphate + 0.44804 prot_standard → D-Fructose 6-phosphate  (chloroplast)
   Note: Evidence and GPR from Uniprot or BRENDA
2. D-mannose-6-phosphate aldose-ketose-isomerase (reversible), EC 5.3.1.8
   D-Fructose 6-phosphate + 0.44804 prot_standard → 2 H+, proton + D-Mannose 6-phosphate  (chloroplast)
   Note: Evidence and GPR from Uniprot or BRENDA

MetaCyc:trehalose biosynthesis I
1. UDP-glucose:D-glucose-6-phosphate 1-alpha-D-glucosyltransferase, EC 2.4.1.15
   UDP-Glucose + D-Glucose 6-phosphate + 0.44804 prot_standard → Uridine diphosphate + H+, proton + alpha,alpha'-Trehalose 6-phosphate  (chloroplast)
   Note: Evidence and GPR from Uniprot or BRENDA
2. trehalose-6-phosphate phosphohydrolase, EC 3.1.3.12
   H2O, water + alpha,alpha'-Trehalose 6-phosphate + 0.44804 prot_standard → Orthophosphate + 2 H+, proton + alpha,alpha-Trehalose  (chloroplast)
   Note: Imported from aragem model, gpr from Uniprot